# Cardiolipin Biosynthesis CL(16:1(9Z)/16:1(9Z)/18:1(11Z)/22:5(7Z,10Z,13Z,16Z,19Z)) (SMP0027541, PW028418)

Organism: Homo sapiens
Category: Metabolic

## Description
Cardiolipin (CL) is an important component of the inner mitochondrial membrane where it constitutes about 20% of the total lipid composition. It is essential for the optimal function of numerous enzymes that are involved in mitochondrial energy metabolism. (Wikipedia) Cardiolipin biosynthesis occurs mainly in the mitochondria, but there also exists an alternative synthesis route for CDP-diacylglycerol that takes place in the endoplasmic reticulum. This second route may supplement this pathway. All membrane-localized enzymes are coloured dark green in the image. First, dihydroxyacetone phosphate (or glycerone phosphate) from glycolysis is used by the cytosolic enzyme glycerol-3-phosphate dehydrogenase [NAD(+)] to synthesize sn-glycerol 3-phosphate. Second, the mitochondrial outer membrane enzyme glycerol-3-phosphate acyltransferase esterifies an acyl-group to the sn-1 position of sn-glycerol 3-phosphate to form 1-acyl-sn-glycerol 3-phosphate (lysophosphatidic acid or LPA). Third, the enzyme 1-acyl-sn-glycerol-3-phosphate acyltransferase converts LPA into phosphatidic acid (PA or 1,2-diacyl-sn-glycerol 3-phosphate) by esterifying an acyl-group to the sn-2 position of the glycerol backbone. PA is then transferred to the inner mitochondrial membrane to continue cardiolipin synthesis. Fourth, magnesium-dependent phosphatidate cytidylyltransferase catalyzes the conversion of PA into CDP-diacylglycerol. Fifth, CDP-diacylglycerol--glycerol-3-phosphate 3-phosphatidyltransferase synthesizes phosphatidylglycerophosphate (PGP). Sixth, phosphatidylglycerophosphatase and protein-tyrosine phosphatase dephosphorylates PGP to form phosphatidylglycerol (PG). Last, cardiolipin synthase catalyzes the synthesis of cardiolipin by transferring a phosphatidyl group from a second CDP-diacylglycerol to PG. It requires a divalent metal cation cofactor.

## Steps
1. NADH + Dihydroxyacetone phosphate + Hydrogen Ion => NAD + Glycerol 3-phosphate; catalysed by Glycerol-3-phosphate dehydrogenase [NAD(+)], cytoplasmic (GPD1)
2. Palmitoleyl-CoA + Glycerol 3-phosphate => Coenzyme A + LPA(16:1(9Z)/0:0); catalysed by Glycerol-3-phosphate acyltransferase 1, mitochondrial (GPAM)
3. LPA(16:1(9Z)/0:0) + Palmitoleyl-CoA => Coenzyme A + PA(16:1(9Z)/16:1(9Z)); catalysed by 1-acyl-sn-glycerol-3-phosphate acyltransferase epsilon (AGPAT5)
4. Cytidine triphosphate + PA(16:1(9Z)/16:1(9Z)) => CDP-DG(16:1(9Z)/16:1(9Z)) + Pyrophosphate; catalysed by Phosphatidate cytidylyltransferase 2 (CDS2); EC 2.7.7.41
5. CDP-DG(16:1(9Z)/16:1(9Z)) + Glycerol 3-phosphate => Cytidine monophosphate + PGP(16:1(9Z)/16:1(9Z)); catalysed by CDP-diacylglycerol--glycerol-3-phosphate 3-phosphatidyltransferase, mitochondrial (PGS1); EC 2.7.8.5
6. PGP(16:1(9Z)/16:1(9Z)) + Water => PG(16:1(9Z)/16:1(9Z)) + Phosphate; catalysed by Phosphatidylglycerophosphatase and protein-tyrosine phosphatase 1 (PTPMT1)
7. CDP-DG(18:1(11Z)/22:5(7Z,10Z,13Z,16Z,19Z)) + PG(16:1(9Z)/16:1(9Z)) => Cytidine monophosphate + CL(16:1(9Z)/16:1(9Z)/18:1(11Z)/22:5(7Z,10Z,13Z,16Z,19Z)); catalysed by Cardiolipin synthase (CRLS1)

## Linked pathways
Glycolysis via Dihydroxyacetone phosphate

## Proteins
Phosphatidate cytidylyltransferase 2 (CDS2, O95674); Cardiolipin synthase (CRLS1, Q9UJA2); CDP-diacylglycerol--glycerol-3-phosphate 3-phosphatidyltransferase, mitochondrial (PGS1, Q32NB8); Glycerol-3-phosphate acyltransferase 1, mitochondrial (GPAM, Q9HCL2); Glycerol-3-phosphate dehydrogenase [NAD(+)], cytoplasmic (GPD1, P21695); Phosphatidylglycerophosphatase and protein-tyrosine phosphatase 1 (PTPMT1, Q8WUK0); 1-acyl-sn-glycerol-3-phosphate acyltransferase epsilon (AGPAT5, Q9NUQ2)

## Metabolites
CDP-DG(16:1(9Z)/16:1(9Z)); CDP-DG(18:1(11Z)/22:5(7Z,10Z,13Z,16Z,19Z)); CL(16:1(9Z)/16:1(9Z)/18:1(11Z)/22:5(7Z,10Z,13Z,16Z,19Z)); Coenzyme A; Cytidine monophosphate; Cytidine triphosphate; Dihydroxyacetone phosphate; Glycerol 3-phosphate; Hydrogen Ion; LPA(16:1(9Z)/0:0); NAD; NADH; PA(16:1(9Z)/16:1(9Z)); PG(16:1(9Z)/16:1(9Z)); PGP(16:1(9Z)/16:1(9Z)); Palmitoleyl-CoA; Phosphate; Pyrophosphate; Water

## References
PMID 16678169, PMID 21173190, PMID 22409430, PMID 18238778, PMID 16460752, PMID 24549054, PMID 7772607, PMID 14702039, PMID 17974005